Pathway: Propanoate metabolism - Bacillus thuringiensis serovar kurstaki YBT-1520
KEGG pathway bthr00640
Organism: Bacillus thuringiensis serovar kurstaki YBT-1520 (Prokaryotes > Bacteria > Bacilli > Bacillus)
Projected from a reference pathway through KEGG orthologs, so not all of it need apply to this organism.
Only part of this genome's gene assignments is listed here.
Class: Metabolism > Carbohydrate metabolism

## Reactions
* Oxaloacetate + Propanoyl-CoA <=> 2-Methylcitrate. 2-Methylcitrate + CoA <=> Propanoyl-CoA + Oxaloacetate + H2O (R00931, EC 2.3.3.5). Catalysed by 2-methylcitrate synthase: YBT1520_24270.
* 2-Methylcitrate => (Z)-But-2-ene-1,2,3-tricarboxylate. 2-Methylcitrate <=> (Z)-But-2-ene-1,2,3-tricarboxylate + H2O (R04424, EC 4.2.1.79). Catalysed by 2-methylcitrate dehydratase: prpD (YBT1520_12605).
* (Z)-But-2-ene-1,2,3-tricarboxylate <=> (2S,3R)-3-Hydroxybutane-1,2,3-tricarboxylate. (2S,3R)-3-Hydroxybutane-1,2,3-tricarboxylate <=> (Z)-But-2-ene-1,2,3-tricarboxylate + H2O (R04425, EC 4.2.1.99). Catalysed by aconitate hydratase A / 2-methylisocitrate dehydratase: YBT1520_19220.
* Propanoyl-CoA <=> Propionyladenylate. Propionyladenylate + CoA <=> AMP + Propanoyl-CoA (R00926, EC 6.2.1.1). Catalysed by acetyl-CoA synthetase: YBT1520_17110, YBT1520_24535, YBT1520_24630.
* Propionyladenylate <=> Propanoate. ATP + Propanoate <=> Diphosphate + Propionyladenylate (R01354, EC 6.2.1.1). Catalysed by acetyl-CoA synthetase: YBT1520_17110, YBT1520_24535, YBT1520_24630.
* Propanoyl phosphate <=> Propanoyl-CoA. Propanoyl-CoA + Orthophosphate <=> Propanoyl phosphate + CoA (R00921, EC 2.3.1.8). Catalysed by phosphate acetyltransferase: eutD (YBT1520_28735).
* 2-Oxobutanoate <=> Propanoyl-CoA. 2-Oxobutanoate + CoA <=> Propanoyl-CoA + Formate (R06987, EC 2.3.1.54). Catalysed by formate C-acetyltransferase: YBT1520_02845.
* Thiamin diphosphate + 2-Oxobutanoate => 2-(alpha-Hydroxypropyl)thiamine diphosphate. 2-Oxobutanoate + Thiamin diphosphate <=> 2-(alpha-Hydroxypropyl)thiamine diphosphate + CO2 (R10996, EC 1.2.4.4). Catalysed by 2-oxoisovalerate dehydrogenase E1 component subunit beta: YBT1520_22130.
* 2-(alpha-Hydroxypropyl)thiamine diphosphate + Enzyme N6-(lipoyl)lysine <=> Enzyme N6-(S-propyldihydrolipoyl)lysine + Thiamin diphosphate (R10997, EC 1.2.4.4). Catalysed by 2-oxoisovalerate dehydrogenase E1 component subunit beta: YBT1520_22130.
* Enzyme N6-(S-propyldihydrolipoyl)lysine => Enzyme N6-(dihydrolipoyl)lysine + Propanoyl-CoA. Propanoyl-CoA + Enzyme N6-(dihydrolipoyl)lysine <=> CoA + Enzyme N6-(S-propyldihydrolipoyl)lysine (R10998, EC 2.3.1.168). Catalysed by 2-oxoisovalerate dehydrogenase E2 component (dihydrolipoyl transacylase): YBT1520_22120.
* Enzyme N6-(dihydrolipoyl)lysine => Enzyme N6-(lipoyl)lysine. Enzyme N6-(dihydrolipoyl)lysine + NAD+ <=> Enzyme N6-(lipoyl)lysine + NADH + H+ (R07618, EC 1.8.1.4). Catalysed by dihydrolipoyl dehydrogenase: acoL (YBT1520_15880), YBT1520_21080, YBT1520_22140.
* Propanoate <=> Propanoyl phosphate. ATP + Propanoate <=> ADP + Propanoyl phosphate (R01353, EC 2.7.2.1). Catalysed by acetate kinase: YBT1520_24495.
* beta-Alanine <=> 3-Oxopropanoate. beta-Alanine + 2-Oxoglutarate <=> 3-Oxopropanoate + L-Glutamate (R00908, EC 2.6.1.19). Catalysed by 4-aminobutyrate aminotransferase / (S)-3-amino-2-methylpropionate transaminase / 5-aminovalerate transaminase: YBT1520_02160.
* Acetyl-CoA => Malonyl-CoA. ATP + Acetyl-CoA + HCO3- <=> ADP + Orthophosphate + Malonyl-CoA (R00742, EC 6.4.1.2). Catalysed by acetyl-CoA carboxylase, biotin carboxylase subunit: YBT1520_17135, YBT1520_22250; acetyl-CoA carboxylase carboxyl transferase subunit alpha: YBT1520_24300; acetyl-CoA carboxylase carboxyl transferase subunit beta: YBT1520_24305; acetyl-CoA carboxylase biotin carboxyl carrier protein: YBT1520_17130, YBT1520_22255.
* Succinate <=> Succinyl-CoA. ATP + Succinate + CoA <=> ADP + Orthophosphate + Succinyl-CoA (R00405, EC 6.2.1.5). Catalysed by succinyl-CoA synthetase alpha subunit: YBT1520_20370; succinyl-CoA synthetase beta subunit: sucC (YBT1520_20375).
* 2-Hydroxybutanoic acid <=> 2-Oxobutanoate. 2-Hydroxybutanoic acid + NAD+ <=> 2-Oxobutanoate + NADH + H+ (R01000, EC 1.1.1.27). Catalysed by L-lactate dehydrogenase: ldh (YBT1520_10405), ldh (YBT1520_25715), ldh (YBT1520_26575).
* Glycerone phosphate => Methylglyoxal. Glycerone phosphate <=> Methylglyoxal + Orthophosphate (R01016, EC 4.2.3.3). Catalysed by methylglyoxal synthase: mgsA (YBT1520_08790).
* (S)-Lactaldehyde <=> Methylglyoxal. (S)-Lactaldehyde + NADP+ <=> Methylglyoxal + NADPH + H+ (R02260, EC 1.1.1.283). Catalysed by methylglyoxal/glyoxal reductase: YBT1520_00880, YBT1520_21810, YBT1520_26915.

## Modules complete in this genome
* Methylcitrate cycle (M00982)
